P. pastoris model iMT1026 v3 (ymorningrock/ferulic-acid-tolerance): Tyrosine, Tryptophan, and Phenylalanine Metabolism
Organism: Komagataella phaffii GS115
61 reactions and 44 genes.

- Pyruvate + L-Phenylalanine <=> L-Alanine + Phenylpyruvate in the cytosol. L-phenylalanine:pyruvate aminotransferase (EC 2.6.1.58), encoded by PAS_chr4_0147 or PAS_chr1-1_0200 or PAS_chr1-4_0608 or PAS_chr2-1_0684 or PAS_chr4_0974.
- Pyruvate + L-Tyrosine <=> L-Alanine + 3-(4-Hydroxyphenyl)pyruvate in the cytosol. L-tyrosine:pyruvate aminotransferase (EC 2.6.1.58), encoded by PAS_chr4_0147 or PAS_chr1-1_0200 or PAS_chr1-4_0608 or PAS_chr2-1_0684 or PAS_chr4_0974.
- Oxygen + 3-(4-Hydroxyphenyl)pyruvate => CO2 + Homogentisate in the cytosol. 4-Hydroxyphenylpyruvate:oxygen oxidoreductase (EC 1.13.11.27), encoded by PAS_chr4_0335.
- Oxygen + Homogentisate => H+ + 4-Maleylacetoacetate in the cytosol. Homogentisate:oxygen 1,2-oxidoreductase (decyclizing) (EC 1.13.11.5), no gene assigned.
- 4-Maleylacetoacetate => 4-Fumarylacetoacetate in the cytosol. maleylacetoacetate isomerase (EC 5.2.1.2), no gene assigned.
- H2O + 4-Fumarylacetoacetate => H+ + Fumarate + Acetoacetate in the cytosol. fumarylacetoacetase (EC 3.7.1.2), encoded by PAS_chr1-1_0164.
- L-Glutamate + 3-(4-Hydroxyphenyl)pyruvate => 2-Oxoglutarate + L-Tyrosine in the cytosol. tyrosine transaminase, irreversible (EC 2.6.1.1), encoded by PAS_chr1-4_0608 or PAS_chr4_0147 or PAS_chr4_0974.
- 2-Oxoglutarate + L-Tryptophan <=> L-Glutamate + Indolepyruvate in the cytosol. tryptophan transaminase (EC 2.6.1.27), encoded by PAS_chr1-4_0608 or PAS_chr4_0147.
- 2-Oxoglutarate + L-Phenylalanine <=> L-Glutamate + Phenylpyruvate in the cytosol. phenylalanine transaminase (EC 2.6.1.1), encoded by PAS_chr1-4_0608 or PAS_chr4_0147.
- H+ + Phenylpyruvate => CO2 + Phenylacetaldehyde in the cytosol. Phenylpyruvate decarboxylase (EC 4.1.1.43), encoded by PAS_chr3_0188 or PAS_chr3_0095 or PAS_chr4_0314.
- H2O + NAD+ + Phenylacetaldehyde => 2 H+ + NADH + Phenylacetate in the cytosol. aldehyde dehydrogenase (phenylacetaldehyde, NAD) (EC 1.2.1.5), encoded by PAS_chr2-1_0453.
- Phenylacetate => 4-Hydroxyphenylacetate in the cytosol. unclear reaction, no gene assigned. Closed in the default model.
- H+ + Oxygen + NADH + 4-Hydroxyphenylacetate => H2O + NAD+ + Homogentisate in the cytosol. 4-hydroxyphenylacetate,NADH:oxygen oxidoreductase (EC 1.14.13.18), no gene assigned.
- H+ + Indolepyruvate <=> CO2 + Indole-3-acetaldehyde in the cytosol. Indole-3-pyruvate decarboxylase (EC 4.1.1.74), encoded by PAS_chr3_0188 or PAS_chr3_0095.
- H2O + NADP + Indole-3-acetaldehyde => 2 H+ + NADPH + Indole-3-acetate in the cytosol. aldehyde dehydrogenase (indole-3-acetaldehyde, NADP) (EC 1.2.1.5), encoded by PAS_chr2-1_0506 or PAS_chr3_0987 or PAS_chr4_0043 or PAS_chr4_0470.
- 2-Oxoglutarate + L-Kynurenine => L-Glutamate + 4-(2-Aminophenyl)-2,4-dioxobutanoate in the cytosol. L-Kynurenine:2-oxoglutarate aminotransferase (EC 2.6.1.7), encoded by PAS_chr3_1132.
- H2O + Phosphoenolpyruvate + D-Erythrose 4-phosphate => Phosphate + 2-Dehydro-3-deoxy-D-arabino-heptonate 7-phosphate in the mitochondria. 2-deoxy-D-arabino-heptulosonate 7-phosphate synthetase, mitochondrial (EC 4.1.2.15), no gene assigned.
- Acetyl-CoA + Spermine => H+ + CoA + N1-Acetylspermine in the cytosol. diamine transaminase (EC 2.6.1.29), no gene assigned.
- Acetyl-CoA + Spermidine => H+ + CoA + N1-Acetylspermidine in the cytosol. Spermidine acetyltransferase (EC 2.3.1.57), no gene assigned.
- H2O + NAD+ + Indole-3-acetaldehyde => 2 H+ + NADH + Indole-3-acetate in the mitochondria. aldehyde dehydrogenase (indole-3-acetaldehyde, NAD), mitochondrial (EC 1.2.1.3), encoded by PAS_chr2-1_0506 or PAS_chr3_0987 or PAS_chr4_0043 or PAS_chr4_0470.
- H2O + NADP + Indole-3-acetaldehyde => 2 H+ + NADPH + Indole-3-acetate in the mitochondria. aldehyde dehydrogenase (indole-3-acetaldehyde, NADP), mitochondrial (EC 1.2.1.5), encoded by PAS_chr2-1_0506 or PAS_chr3_0987 or PAS_chr4_0043 or PAS_chr4_0470.
- H2O + 2-Phenylacetamide => Ammonium + Phenylacetate in the cytosol. amidase (EC 3.5.1.4), encoded by PAS_chr3_0283.
- L-Glutamate + 3-(4-Hydroxyphenyl)pyruvate => 2-Oxoglutarate + L-Tyrosine in the mitochondria. tyrosine transaminase, irreversible (mitochondrial) (EC 2.6.1.1, 2.6.1.5, 2.6.1.57), encoded by PAS_chr1-1_0200.
- L-Glutamate + 3-(4-Hydroxyphenyl)pyruvate => 2-Oxoglutarate + L-Tyrosine in the peroxisome. tyrosine transaminase, irreversible (peroxisomal) (EC 2.6.1.1, 2.6.1.5, 2.6.1.57), encoded by PAS_chr4_0974.
- H+ + NADPH + 2 N-Formyl-L-tyrosine => NADP + N,N-bisformyl-dityrosine in the cytosol. N-formyltyrosine oxidase, encoded by PAS_chr4_0806 or PAS_chr3_0957.
- H2O + Oxygen + 5-Hydroxyindoleacetaldehyde => H+ + H2O2 + 5-Hydroxyindoleacetate in the cytosol. 5-Hydroxyindoleacetaldehyde:oxygen oxidoreductase (EC 1.2.3.1), no gene assigned.
- H2O + NAD+ + 5-Hydroxyindoleacetaldehyde => 2 H+ + NADH + 5-Hydroxyindoleacetate in the cytosol. 5-Hydroxyindoleacetaldehyde:NAD+ oxidoreductase (EC 1.2.1.3), encoded by PAS_chr1-4_0064.
- H2O + Oxygen + Methylamine => Ammonium + H2O2 + Formaldehyde in the cytosol. Methylamine oxidase (EC 1.4.3.21), encoded by PAS_chr2-1_0307 or PAS_chr4_0621 or PAS_chr1-4_0441.
- 4a-Hydroxytetrahydrobiopterin <=> H2O + Dihydrobiopterin in the cytosol. 4a-hydroxytetrahydrobiopterin hydro-lyase (EC 4.2.1.96), encoded by PAS_chr1-4_0110.
- H2O + Phosphoenolpyruvate + D-Erythrose 4-phosphate => Phosphate + 2-Dehydro-3-deoxy-D-arabino-heptonate 7-phosphate in the cytosol. 3-deoxy-D-arabino-heptulosonate 7-phosphate synthetase (EC 2.5.1.54), encoded by PAS_chr1-4_0218 or PAS_chr3_0936 or PAS_chr2-1_0473.
- 2-Dehydro-3-deoxy-D-arabino-heptonate 7-phosphate => Phosphate + 3-Dehydroquinate in the cytosol. 3-dehydroquinate synthase (EC 4.2.3.4), encoded by PAS_chr3_0506.
- 3-Dehydroquinate => H2O + 3-Dehydroshikimate in the cytosol. 3-dehydroquinate dehydratase, irreversible (EC 4.2.1.10), encoded by PAS_chr3_0506.
- H+ + NADPH + 3-Dehydroshikimate => NADP + Shikimate in the cytosol. shikimate dehydrogenase (EC 1.1.1.25), encoded by PAS_chr3_0506.
- ATP + Shikimate => H+ + ADP + Shikimate 5-phosphate in the cytosol. shikimate kinase (EC 2.7.1.71), encoded by PAS_chr3_0506.
- Phosphoenolpyruvate + Shikimate 5-phosphate => Phosphate + 5-O-(1-Carboxyvinyl)-3-phosphoshikimate in the cytosol. 3-phosphoshikimate 1-carboxyvinyltransferase, irreversible (EC 2.5.1.19), encoded by PAS_chr3_0506.
- 5-O-(1-Carboxyvinyl)-3-phosphoshikimate => Phosphate + chorismate in the cytosol. chorismate synthase (EC 4.2.3.5), encoded by PAS_chr2-1_0637.
- chorismate => Prephenate in the cytosol. chorismate mutase (EC 5.4.99.5), encoded by PAS_chr4_0437 or PAS_chr4_0050.
- NAD+ + Prephenate => CO2 + NADH + 3-(4-Hydroxyphenyl)pyruvate in the cytosol. prephenate dehydrogenase (EC 1.3.1.12), no gene assigned.
- NADP + Prephenate => CO2 + NADPH + 3-(4-Hydroxyphenyl)pyruvate in the cytosol. prephenate dehydrogenase (NADP) (EC 1.3.1.13), encoded by PAS_chr2-2_0317.
- H+ + Prephenate => H2O + CO2 + Phenylpyruvate in the cytosol. prephenate dehydratase (EC 4.2.1.51), encoded by PAS_chr4_0437.
- 2 H2O + Indole-3-acetonitrile => Ammonium + Indole-3-acetate in the cytosol. nitrilase (EC 3.5.5.1), encoded by PAS_chr2-1_0037 or PAS_chr2-2_0070 or PAS_chr3_0743.
- H2O + NAD+ + 2-Aminomuconate semialdehyde => 2 H+ + NADH + 2-Aminomuconate in the cytosol. aminomuconate-semialdehyde dehydrogenase (EC 1.2.1.32), no gene assigned.
- H2O + H+ + NADH + 2-Aminomuconate => Ammonium + NAD+ + 2-Oxoadipate in the cytosol. 2-aminomuconate reductase (EC 1.5.1.-), no gene assigned.
- H2O + L-Formylkynurenine => H+ + L-Alanine + Formylanthranilate in the cytosol. L-Formylkynurenine hydrolase (EC 3.7.1.3), encoded by PAS_chr3_1194.
- H2O + Formylanthranilate => H+ + Formate + Anthranilate in the cytosol. N-Formylanthranilate amidohydrolase (EC 3.5.1.10), no gene assigned.
- 5-Phospho-alpha-D-ribose 1-diphosphate + Anthranilate => Diphosphate + N-(5-Phospho-D-ribosyl)anthranilate in the cytosol. anthranilate phosphoribosyltransferase (EC 2.4.2.18), encoded by PAS_chr4_0294.
- N-(5-Phospho-D-ribosyl)anthranilate => 1-(2-Carboxyphenylamino)-1-deoxy-D-ribulose 5-phosphate in the cytosol. phosphoribosylanthranilate isomerase (irreversible) (EC 5.3.1.24), encoded by PAS_chr1-3_0029.
- H+ + 1-(2-Carboxyphenylamino)-1-deoxy-D-ribulose 5-phosphate => H2O + CO2 + C'-(3-Indolyl)-glycerol 3-phosphate in the cytosol. indole-3-glycerol-phosphate synthase (EC 4.1.1.48), encoded by PAS_chr3_0962.
- C'-(3-Indolyl)-glycerol 3-phosphate <=> Indole + Glyceraldehyde 3-phosphate in the cytosol. tryptophan synthase (indoleglycerol phosphate) (EC 4.2.1.20), encoded by PAS_chr3_0634 or PAS_chr2-1_0679.
- L-Serine + Indole => H2O + L-Tryptophan in the cytosol. tryptophan synthase (indole) (EC 4.2.1.20), encoded by PAS_chr3_0634 or PAS_chr2-1_0679.
- Oxygen + L-Tryptophan => H2O + CO2 + Indole-3-acetamide in the cytosol. L-tryptophan:oxygen 2-oxidoreductase (decarboxylating) (EC 1.13.12.3), no gene assigned.
- H2O + Indole-3-acetamide => Ammonium + Indole-3-acetate in the cytosol. amidase (EC 3.5.1.4), encoded by PAS_chr3_0283.
- Oxygen + L-Tryptophan => L-Formylkynurenine in the cytosol. L-Tryptophan:oxygen 2,3-oxidoreductase (decyclizing) (EC 1.13.11.11, 1.13.11.52), encoded by PAS_chr1-4_0083.
- H2O + L-Formylkynurenine => H+ + Formate + L-Kynurenine in the cytosol. N-Formyl-L-kynurenine amidohydrolase (EC 3.5.1.9), encoded by PAS_chr3_1132.
- H2O + L-Kynurenine => H+ + L-Alanine + Anthranilate in the cytosol. kynureninase (EC 3.7.1.3), encoded by PAS_chr3_1194.
- H+ + Oxygen + NADPH + L-Kynurenine => H2O + NADP + 3-Hydroxy-L-kynurenine in the cytosol. kynurenine 3-monooxygenase (EC 1.14.13.9), encoded by PAS_chr4_0830.
- H2O + 3-Hydroxy-L-kynurenine => L-Alanine + 3-Hydroxyanthranilate in the cytosol. 3-Hydroxy-L-kynurenine hydrolase (EC 3.7.1.3), encoded by PAS_chr3_1194.
- Oxygen + 3-Hydroxyanthranilate => H+ + 2-Amino-3-carboxymuconate semialdehyde in the cytosol. 3-hydroxyanthranilate 3,4-dioxygenase (EC 1.13.11.6), encoded by PAS_chr2-2_0311.
- H+ + 2-Amino-3-carboxymuconate semialdehyde => CO2 + 2-Aminomuconate semialdehyde in the cytosol. picolinic acid decarboxylase (EC 4.1.1.45), no gene assigned.
- Acetate + Indole => 2 H+ + Indole-3-acetate in the cytosol. Transferases (EC 2.5.1.-), no gene assigned. Closed in the default model.
- L-Serine + C'-(3-Indolyl)-glycerol 3-phosphate => H2O + L-Tryptophan + Glyceraldehyde 3-phosphate in the cytosol. tryptophan synthase (indoleglycerol phosphate) (EC 4.2.1.20), encoded by PAS_chr3_0634 or PAS_chr2-1_0679.